CS_La_W_Cu_mxalafor_bd (mkulyashov/20ZR_CS_GSM_model_mSystems): Fatty acid biosynthesis
Organism: an organism or community that the file does not name
20 reactions and 6 genes.
The model file names no subsystems; reactions are grouped by the subsystem or pathway that their identifiers have in BiGG, VMH, KEGG or MetaCyc, so a group may be only a fragment of its pathway.

reaction | equation | compartment | EC | gene rule | PMID
3OAR40_1: 3-oxoacyl-[acyl-carrier-protein] reductase (n-C4:0) | H+ + NADPH + an acetoacetyl-[acp] → NADP+ + a (R)-3-hydroxybutanoyl-[acp] | cytosol | 1.1.1.100, 2.3.1.-, 2.3.1.85 | MEALZ_2027 or MEALZ_0264 or MEALZ_3920 | -
3HAD40_1: 3-hydroxyacyl-[acyl-carrier-protein] dehydratase (n-C4:0) | a (R)-3-hydroxybutanoyl-[acp] → H2O + a crotonyl-[acp] | cytosol | 2.3.1.-, 2.3.1.85, 2.3.1.86 | MEALZ_3124 or MEALZ_0263 | -
EAR40x_1: Enoyl-[acyl-carrier-protein] reductase (nadh) (n-C4:0) | H+ + NADH + a crotonyl-[acp] → NAD+ + a butyryl-[acp] | cytosol | 2.3.1.- | MEALZ_3043 | -
3OAR60_1: 3-oxoacyl-[acyl-carrier-protein] reductase (n-C6:0) | H+ + NADPH + a 3-oxo-hexanoyl-[acp] → NADP+ + an (R)-3-hydroxyhexanoyl-[acp] | cytosol | 1.1.1.100, 2.3.1.-, 2.3.1.85 | MEALZ_2027 or MEALZ_0264 or MEALZ_3920 | -
3HAD60_1: 3-hydroxyacyl-[acyl-carrier-protein] dehydratase (n-C6:0) | an (R)-3-hydroxyhexanoyl-[acp] → H2O + a trans hex-2-enoyl-[acp] | cytosol | 2.3.1.-, 2.3.1.85, 2.3.1.86 | MEALZ_3124 or MEALZ_0263 | -
EAR60x_1: enoyl-[acyl-carrier-protein] reductase (nadh) (n-C6:0) | H+ + NADH + a trans hex-2-enoyl-[acp] → NAD+ + a hexanoyl-[acyl-carrier-protein] | cytosol | 2.3.1.- | MEALZ_3043 | -
3OAR80_1: 3-oxoacyl-[acyl-carrier-protein] reductase (n-C8:0) | H+ + NADPH + a 3-oxo-octanoyl-[acp] → NADP+ + a (R)-3-hydroxyoctanoyl-[acp] | cytosol | 1.1.1.100, 2.3.1.-, 2.3.1.85 | MEALZ_2027 or MEALZ_0264 or MEALZ_3920 | -
3HAD80_1: 3-hydroxyacyl-[acyl-carrier-protein] dehydratase (n-C8:0) | a (R)-3-hydroxyoctanoyl-[acp] → H2O + a trans oct-2-enoyl-[acp] | cytosol | 2.3.1.-, 2.3.1.85, 2.3.1.86 | MEALZ_3124 or MEALZ_0263 | -
EAR80x_1: enoyl-[acyl-carrier-protein] reductase (nadh) (n-C8:0) | H+ + NADH + a trans oct-2-enoyl-[acp] → NAD+ + an octanoyl-[acp] | cytosol | 2.3.1.- | MEALZ_3043 | -
3OAR100_1: 3-oxoacyl-[acyl-carrier-protein] reductase (n-C10:0) | NADPH + a 3-oxo-decanoyl-[acp] → NADP+ + an (R)-3-hydroxydecanoyl-[acp] | cytosol | 1.1.1.100, 2.3.1.-, 2.3.1.85 | MEALZ_2027 or MEALZ_0264 or MEALZ_3920 | -
3HAD100_1: 3-hydroxyacyl-[acyl-carrier-protein] dehydratase (n-C10:0) | an (R)-3-hydroxydecanoyl-[acp] → H2O + a trans-delta2-decenoyl-[acp] | cytosol | 2.3.1.-, 2.3.1.85, 2.3.1.86 | MEALZ_3124 or MEALZ_0263 | -
EAR100x_1: enoyl-[acyl-carrier-protein] reductase (nadh) (n-C10:0) | H+ + NADH + a trans-delta2-decenoyl-[acp] → NAD+ + a decanoyl-[acp] | cytosol | 2.3.1.- | MEALZ_3043 | -
3HAD120_1: 3-hydroxyacyl-[acyl-carrier-protein] dehydratase (n-C12:0) | a (R)-3-hydroxydodecanoyl-[acp] → H2O + a trans dodec-2-enoyl-[acp] | cytosol | 2.3.1.-, 2.3.1.85, 2.3.1.86 | MEALZ_3124 or MEALZ_0263 | -
3HAD160_1: 3-hydroxyacyl-[acyl-carrier-protein] dehydratase (n-C16:0) | an (R)-3-hydroxypalmitoyl-[acp] → H2O + a trans hexadecenoyl-[acp] | cytosol | 2.3.1.-, 2.3.1.85, 2.3.1.86 | MEALZ_3124 or MEALZ_0263 | -
EAR160x_1: enoyl-[acyl-carrier-protein] reductase (nadh) (n-C16:0) | H+ + NADH + a trans hexadecenoyl-[acp] → NAD+ + a palmitoyl-[acp] | cytosol | 1.3.1.9 | MEALZ_3043 | -
3OAR180_1: 3-oxoacyl-[acyl-carrier-protein] reductase (n-C18:0) | H+ + NADPH + a 3-oxo-stearoyl-[acp] → NADP+ + a (R)-3-hydroxystearoyl-[acp] | cytosol | 1.1.1.100 | MEALZ_2027 or MEALZ_0264 or MEALZ_3920 | -
EAR180x_1: enoyl-[acyl-carrier-protein] reductase (nadh) (n-C18:0) | H+ + NADH + a trans-octadec-2-enoyl-[acp] → NAD+ + a stearoyl-[acp] | cytosol | 1.3.1.9 | MEALZ_3043 | -
FA180ACPHi: fatty-acyl-acp hydrolase (n-C18:0) | H2O + a stearoyl-[acp] → a holo-[acyl-carrier protein] + stearate | cytosol | 3.1.2.14 | - | -
3OAR140_1: 3-oxoacyl-[acyl-carrier-protein] reductase (n-C14:0) | H+ + NADPH + a 3-oxo-myristoyl-[acp] → NADP+ + an (3R)-3-hydroxymyristoyl-[acp] | cytosol | 1.1.1.100, 2.3.1.-, 2.3.1.85 | MEALZ_2027 or MEALZ_0264 or MEALZ_3920 | -
3HAD140_1: 3-hydroxyacyl-[acyl-carrier-protein] dehydratase (n-C14:0) | an (3R)-3-hydroxymyristoyl-[acp] → H2O + a trans tetradec-2-enoyl-[acp] | cytosol | 2.3.1.-, 2.3.1.85, 2.3.1.86 | MEALZ_3124 or MEALZ_0263 | -